L_lactis_310 (DriesClose/Validation-PaRMMoSaHN): linoleate biosynthesis II (animals)
Organism: an organism or community that the file does not name
33 reactions and 1 gene.

- ATP + CoA + Butyrate => PPi + H+ + AMP + Butyryl-CoA in the cytosol. Butanoate:CoA ligase (AMP-forming) (EC 6.2.1.2, 6.2.1.3), encoded by MAHDIM_04390.
- ATP + CoA + Palmitate => PPi + H+ + AMP + Palmitoyl-CoA in the cytosol. Palmitate:CoA ligase (AMP-forming) (EC 6.2.1.2, 6.2.1.3), encoded by MAHDIM_04390.
- ATP + CoA + fa1 => PPi + AMP + fa1coa in the cytosol. FACOAL140(ISO) (EC 6.2.1.2, 6.2.1.3), encoded by MAHDIM_04390.
- ATP + CoA + fa4 => PPi + AMP + fa4coa in the cytosol. FACOAL150(anteiso) (EC 6.2.1.2, 6.2.1.3), encoded by MAHDIM_04390.
- ATP + CoA + fa3 => PPi + AMP + fa3coa in the cytosol. FACOAL150(ISO) (EC 6.2.1.2, 6.2.1.3), encoded by MAHDIM_04390.
- ATP + CoA + fa6 => PPi + AMP + fa6coa in the cytosol. FACOAL160(ISO) (EC 6.2.1.2, 6.2.1.3), encoded by MAHDIM_04390.
- ATP + CoA + fa12 => PPi + AMP + fa12coa in the cytosol. FACOAL170(anteiso) (EC 6.2.1.2, 6.2.1.3), encoded by MAHDIM_04390.
- ATP + CoA + fa11 => PPi + AMP + fa11coa in the cytosol. FACOAL170(ISO) (EC 6.2.1.2, 6.2.1.3), encoded by MAHDIM_04390.
- ATP + CoA + Myristic acid => PPi + H+ + AMP + Myristoyl-CoA in the cytosol. acyl-coenzyme A ligase (EC 6.2.1.2, 6.2.1.3), encoded by MAHDIM_04390.
- ATP [cytosol] + CoA [cytosol] + H+ [extracellular space] + Decanoate [extracellular space] => PPi [cytosol] + 2 H+ [cytosol] + AMP [cytosol] + Decanoyl-CoA [cytosol]. fatty-acid-CoA ligase (decanoate transport via vectoral Co-A coupling) (EC 6.2.1.2, 6.2.1.3), encoded by MAHDIM_04390.
- ATP [cytosol] + CoA [cytosol] + H+ [extracellular space] + ddca [extracellular space] => PPi [cytosol] + 2 H+ [cytosol] + AMP [cytosol] + Lauroyl-CoA [cytosol]. fatty-acid-CoA ligase (dodecanoate transport via vectoral Co-A coupling) (EC 6.2.1.2, 6.2.1.3), encoded by MAHDIM_04390.
- ATP [cytosol] + CoA [cytosol] + H+ [extracellular space] + Myristic acid [extracellular space] => PPi [cytosol] + 2 H+ [cytosol] + AMP [cytosol] + Myristoyl-CoA [cytosol]. fatty-acid-CoA ligase (tetradecanoate transport via vectoral Co-A coupling) (EC 6.2.1.2, 6.2.1.3), encoded by MAHDIM_04390.
- ATP [cytosol] + CoA [cytosol] + H+ [extracellular space] + tetradecenoate [extracellular space] => PPi [cytosol] + H+ [cytosol] + AMP [cytosol] + Tetradecenoyl-CoA [cytosol]. fatty-acid-CoA ligase (tetradecenoate transport via vectoral Co-A coupling) (EC 6.2.1.2, 6.2.1.3), encoded by MAHDIM_04390.
- ATP [cytosol] + CoA [cytosol] + H+ [extracellular space] + Palmitate [extracellular space] => PPi [cytosol] + 2 H+ [cytosol] + AMP [cytosol] + Palmitoyl-CoA [cytosol]. fatty-acid-CoA ligase (hexadecanoate transport via vectoral Co-A coupling) (EC 6.2.1.2, 6.2.1.3), encoded by MAHDIM_04390.
- ATP [cytosol] + CoA [cytosol] + H+ [extracellular space] + hexadecenoate [extracellular space] => PPi [cytosol] + H+ [cytosol] + AMP [cytosol] + Hexadecenoyl-CoA [cytosol]. fatty-acid-CoA ligase (hexadecenoate transport via vectoral Co-A coupling) (EC 6.2.1.2, 6.2.1.3), encoded by MAHDIM_04390.
- ATP [cytosol] + CoA [cytosol] + H+ [extracellular space] + ocdca [extracellular space] => PPi [cytosol] + 2 H+ [cytosol] + AMP [cytosol] + strcoa [cytosol]. fatty-acid-CoA ligase (octadecanoate transport via vectoral Co-A coupling) (EC 6.2.1.2, 6.2.1.3), encoded by MAHDIM_04390.
- ATP [cytosol] + CoA [cytosol] + H+ [extracellular space] + octadecenoate [extracellular space] => PPi [cytosol] + H+ [cytosol] + AMP [cytosol] + Octadecenoyl-CoA [cytosol]. fatty-acid-CoA ligase (octadecenoate transport via vectoral Co-A coupling) (EC 6.2.1.2, 6.2.1.3), encoded by MAHDIM_04390.
- ATP [cytosol] + CoA [cytosol] + H+ [extracellular space] + Hexanoate [extracellular space] => PPi [cytosol] + 2 H+ [cytosol] + AMP [cytosol] + Hexanoyl-CoA [cytosol]. fatty-acid-CoA ligase (hexanoate transport via vectoral Co-A coupling) (EC 6.2.1.2, 6.2.1.3), encoded by MAHDIM_04390.
- ATP [cytosol] + CoA [cytosol] + H+ [extracellular space] + octanoate [extracellular space] => PPi [cytosol] + 2 H+ [cytosol] + AMP [cytosol] + Octanoyl-CoA [cytosol]. fatty-acid-CoA ligase (octanoate transport via vectoral Co-A coupling) (EC 6.2.1.2, 6.2.1.3), encoded by MAHDIM_04390.
- ATP + CoA + octanoate => PPi + H+ + AMP + Octanoyl-CoA in the cytosol. octanoyl-CoA ligase (EC 6.2.1.2, 6.2.1.3), encoded by MAHDIM_04390.
- ATP + CoA + octadecynoate => PPi + AMP + Octadecynoyl-CoA in the cytosol. fatty-acid--CoA ligase (octadecynoate) (EC 6.2.1.2, 6.2.1.3), encoded by MAHDIM_04390.
- ATP + CoA + ocdca => PPi + H+ + AMP + strcoa in the cytosol. acyl-coenzyme A ligase (EC 6.2.1.2, 6.2.1.3), encoded by MAHDIM_04390.
- ATP + CoA + ddca => PPi + H+ + AMP + Lauroyl-CoA in the cytosol. acyl-coenzyme A ligase (EC 6.2.1.2, 6.2.1.3), encoded by MAHDIM_04390.
- ATP + CoA + Decanoate => PPi + H+ + AMP + Decanoyl-CoA in the cytosol. fatty-acid--CoA ligase (decanoate), peroxisomal (EC 6.2.1.2, 6.2.1.3), encoded by MAHDIM_04390.
- ATP + CoA + Fatty acid (Iso-C16:1) <=> PPi + H+ + AMP + Iso-C16:1 CoA in the cytosol. fatty-acid--CoA ligase (Iso-C16:1) (EC 6.2.1.2, 6.2.1.3), encoded by MAHDIM_04390.
- ATP + CoA + Fatty acid (Anteiso-C17:1) <=> PPi + H+ + AMP + Anteiso-C17:1 CoA in the cytosol. fatty-acid--CoA ligase (anteiso-C17:1) (EC 6.2.1.2, 6.2.1.3), encoded by MAHDIM_04390.
- ATP + CoA + Fatty acid (Iso-C17:1) <=> PPi + H+ + AMP + Iso-C17:1 CoA in the cytosol. fatty-acid--CoA ligase (Iso-C17:1) (EC 6.2.1.2, 6.2.1.3), encoded by MAHDIM_04390.
- ATP + CoA + fa1 => PPi + AMP + Iso-C14:0 CoA in the cytosol. fatty-acid--CoA ligase (Iso-C14:0) (EC 6.2.1.2, 6.2.1.3), encoded by MAHDIM_04390.
- ATP + CoA + fa4 => PPi + AMP + Anteiso-C15:0 CoA in the cytosol. fatty-acid--CoA ligase (anteiso-C15:0) (EC 6.2.1.2, 6.2.1.3), encoded by MAHDIM_04390.
- ATP + CoA + fa3 => PPi + AMP + Iso-C15:0 CoA in the cytosol. fatty-acid--CoA ligase (Iso-C15:0) (EC 6.2.1.2, 6.2.1.3), encoded by MAHDIM_04390.
- ATP + CoA + fa6 => PPi + AMP + Iso-C16:0 CoA in the cytosol. fatty-acid--CoA ligase (Iso-C16:0) (EC 6.2.1.2, 6.2.1.3), encoded by MAHDIM_04390.
- ATP + CoA + fa11 => PPi + AMP + Iso-C17:0 CoA in the cytosol. fatty-acid--CoA ligase (Iso-C17:0) (EC 6.2.1.2, 6.2.1.3), encoded by MAHDIM_04390.
- ATP + CoA + Oleate => PPi + H+ + AMP + cis-octadec-9-enoyl-coa in the cytosol. acyl coa transferase (c18:1(c9)) (EC 6.2.1.2, 6.2.1.3), encoded by MAHDIM_04390.